One subsystem of draft (petemeng/metagenomics-best-practices), a genome-scale metabolic model of an organism or community that the file does not name: 2 reactions.
The model file names no subsystems; reactions are grouped by the subsystem or pathway that their identifiers have in BiGG, VMH, KEGG or MetaCyc, so a group may be only a fragment of its pathway.

Boundary reactions, cytosol, both ways: Biotin.
Boundary reactions, extracellular space, leaves the system: Hydroxylamine.

Subsystem: Transport of unknown mechanism